A KEGG organism pathway
Organism: Curtobacterium sp. C1 (Prokaryotes > Bacteria > Actinomycetota > Curtobacterium)
The steps and any description are KEGG's general ones. This genome's genes are matched to them by orthology.
Only part of this genome's gene assignments is listed here.

## Reaction sequence 1 (genes listed for only part of it)
1. Oxaloacetate => Phosphoenolpyruvate. GTP + Oxaloacetate <=> GDP + Phosphoenolpyruvate + CO2 (R00431, EC 4.1.1.32). Catalysed by phosphoenolpyruvate carboxykinase (GTP): LQK89_13835. Alternatively: ITP + Oxaloacetate <=> IDP + Phosphoenolpyruvate + CO2 (R00726, EC 4.1.1.32). Catalysed by phosphoenolpyruvate carboxykinase (GTP): LQK89_13835.
2. Phosphoenolpyruvate <=> 2-Phospho-D-glycerate. 2-Phospho-D-glycerate <=> Phosphoenolpyruvate + H2O (R00658, EC 4.2.1.11). Catalysed by enolase 1/2/3: eno (LQK89_03930).
3. 2-Phospho-D-glycerate <=> 3-Phospho-D-glycerate. Reaction R01518.
4. 3-Phospho-D-glycerate <=> 3-Phospho-D-glyceroyl phosphate. Reaction R01512.
5. 3-Phospho-D-glyceroyl phosphate <=> D-Glyceraldehyde 3-phosphate. Reaction R01061 or R01063.
6. D-Glyceraldehyde 3-phosphate <=> Glycerone phosphate (R01015, EC 5.3.1.1). Catalysed by triosephosphate isomerase (TIM): tpiA (LQK89_08910).
7. Glycerone phosphate + D-Glyceraldehyde 3-phosphate <=> D-Fructose 1,6-bisphosphate. D-Fructose 1,6-bisphosphate <=> Glycerone phosphate + D-Glyceraldehyde 3-phosphate (R01068, EC 4.1.2.13). Catalysed by fructose-bisphosphate aldolase, class II: fbaA (LQK89_04070).
8. D-Fructose 1,6-bisphosphate => D-Fructose 6-phosphate. D-Fructose 1,6-bisphosphate + H2O <=> D-Fructose 6-phosphate + Orthophosphate (R00762, EC 3.1.3.11). Catalysed by fructose-1,6-bisphosphatase II: glpX (LQK89_04075).

## Reaction sequence 2 (genes listed for only part of it)
1. alpha-D-Glucose => alpha-D-Glucose 6-phosphate. Reaction R01786 or R02189 or R09085.
2. alpha-D-Glucose 6-phosphate <=> D-Fructose 6-phosphate (R13199, EC 5.3.1.9). Catalysed by glucose-6-phosphate isomerase: pgi (LQK89_13395).
3. D-Fructose 6-phosphate => D-Fructose 1,6-bisphosphate. ATP + D-Fructose 6-phosphate <=> ADP + D-Fructose 1,6-bisphosphate (R00756, EC 2.7.1.11). Catalysed by ATP-dependent phosphofructokinase / diphosphate-dependent phosphofructokinase: LQK89_00475.
4. D-Fructose 1,6-bisphosphate <=> Glycerone phosphate + D-Glyceraldehyde 3-phosphate. Reaction R01068 (fbaA), as in step 7 of reaction sequence 1.
5. Glycerone phosphate <=> D-Glyceraldehyde 3-phosphate. Reaction R01015 (tpiA), as in step 6 of reaction sequence 1.
6. D-Glyceraldehyde 3-phosphate <=> 3-Phospho-D-glyceroyl phosphate. Reaction R01061 or R01063.
7. 3-Phospho-D-glyceroyl phosphate <=> 3-Phospho-D-glycerate. Reaction R01512.
8. 3-Phospho-D-glycerate <=> 2-Phospho-D-glycerate. Reaction R01518.
9. 2-Phospho-D-glycerate <=> Phosphoenolpyruvate. Reaction R00658 (eno), as in step 2 of reaction sequence 1.
10. Phosphoenolpyruvate => Pyruvate. ATP + Pyruvate <=> ADP + Phosphoenolpyruvate (R00200, EC 2.7.1.40). Catalysed by pyruvate kinase: pyk (LQK89_09035).

## Reaction sequence 3
1. Pyruvate + Thiamin diphosphate => 2-(alpha-Hydroxyethyl)thiamine diphosphate. Pyruvate + Thiamin diphosphate <=> 2-(alpha-Hydroxyethyl)thiamine diphosphate + CO2 (R00014, EC 1.2.4.1). Catalysed by pyruvate dehydrogenase E1 component: aceE (LQK89_07030).
2. 2-(alpha-Hydroxyethyl)thiamine diphosphate + Enzyme N6-(lipoyl)lysine <=> [Dihydrolipoyllysine-residue acetyltransferase] S-acetyldihydrolipoyllysine + Thiamin diphosphate (R03270, EC 1.2.4.1). Catalysed by pyruvate dehydrogenase E1 component: aceE.
3. [Dihydrolipoyllysine-residue acetyltransferase] S-acetyldihydrolipoyllysine <=> Acetyl-CoA + Enzyme N6-(dihydrolipoyl)lysine. Acetyl-CoA + Enzyme N6-(dihydrolipoyl)lysine <=> CoA + [Dihydrolipoyllysine-residue acetyltransferase] S-acetyldihydrolipoyllysine (R02569, EC 2.3.1.12). Catalysed by pyruvate dehydrogenase E2 component (dihydrolipoyllysine-residue acetyltransferase): sucB (LQK89_07440).
- Alternative to steps 1-3: Pyruvate => Acetyl-CoA. Pyruvate + CoA + NAD+ <=> Acetyl-CoA + CO2 + NADH + H+ (R00209, EC 1.2.1.104). Catalysed by pyruvate dehydrogenase E1 component: aceE; dihydrolipoyl dehydrogenase: lpdA (LQK89_07445); pyruvate dehydrogenase E2 component (dihydrolipoyllysine-residue acetyltransferase): sucB.
4. Enzyme N6-(dihydrolipoyl)lysine <=> Enzyme N6-(lipoyl)lysine. Enzyme N6-(dihydrolipoyl)lysine + NAD+ <=> Enzyme N6-(lipoyl)lysine + NADH + H+ (R07618, EC 1.8.1.4). Catalysed by dihydrolipoyl dehydrogenase: lpdA.

## Further reactions
- alpha-D-Glucose <=> beta-D-Glucose (R01602, EC 5.1.3.3). Catalysed by aldose 1-epimerase: LQK89_14940.
- alpha-D-Glucose 6-phosphate <=> beta-D-Glucose 6-phosphate (R02739, EC 5.3.1.9). Catalysed by glucose-6-phosphate isomerase: pgi.
- alpha-D-Glucose 6-phosphate <=> beta-D-Fructose 6-phosphate (R02740, EC 5.3.1.9). Catalysed by glucose-6-phosphate isomerase: pgi.
- D-Fructose 6-phosphate <=> D-Fructose 1,6-bisphosphate. Diphosphate + D-Fructose 6-phosphate <=> Orthophosphate + D-Fructose 1,6-bisphosphate (R00764, EC 2.7.1.90). Catalysed by ATP-dependent phosphofructokinase / diphosphate-dependent phosphofructokinase: LQK89_00475.
- Acetaldehyde <=> Acetate. Acetaldehyde + NADP+ + H2O <=> Acetate + NADPH + H+ (R00711, EC 1.2.1.-). Catalysed by aldehyde dehydrogenase: LQK89_09020.
- D-Glucose 1-phosphate <=> alpha-D-Glucose 6-phosphate (R00959, EC 5.4.2.2). Catalysed by phosphoglucomutase: pgm (LQK89_03320).

The pathway described above: Glycolysis / Gluconeogenesis - Curtobacterium sp. C1
KEGG pathway curz00010
Class: Metabolism > Carbohydrate metabolism

Glycolysis is the process of converting glucose into pyruvate and generating small amounts of ATP (energy) and NADH (reducing power). It is a central pathway that produces important precursor metabolites: six-carbon compounds of glucose-6P and fructose-6P and three-carbon compounds of glycerone-P, glyceraldehyde-3P, glycerate-3P, phosphoenolpyruvate, and pyruvate. Acetyl-CoA, another important precursor metabolite, is produced by oxidative decarboxylation of pyruvate. When the enzyme genes of this pathway are examined in completely sequenced genomes, the reaction steps of three-carbon compounds from glycerone-P to pyruvate form a conserved core module, which is found in almost all organisms and which sometimes contains operon structures in bacterial genomes. Gluconeogenesis is a synthesis pathway of glucose from noncarbohydrate precursors. It is essentially a reversal of glycolysis with minor variations of alternative paths.

## Modules complete in this genome
- Glycolysis, core module involving three-carbon compounds (M00002)
- Gluconeogenesis, oxaloacetate => fructose-6P (M00003)
- Glycolysis (Embden-Meyerhof pathway), glucose => pyruvate (M00001)
- Pyruvate oxidation, pyruvate => acetyl-CoA (M00307)
